OptFlux repository model recon2: Reactions with no subsystem (part 12 of 19)
Organism: an organism that the file does not name
4281 reactions.

2387. glucose transport, Golgi apparatus
   D-glucose [cytoplasm] <=> D-glucose [Golgi apparatus]

2388. UDPgalactose:D-glucose 4-beta-D-galactosyltransferase, Golgi apparatus, EC 2.4.1.22
   D-glucose + UDP-D-galactose(2-) => lactose + H+ + UDP(3-)  (Golgi apparatus)

2389. D-glucose transport in via proton symport
   2 H+ [extracellular space] + D-glucose [extracellular space] <=> 2 H+ [cytoplasm] + D-glucose [cytoplasm]

2390. D-sorbitol reductase, EC 1.1.1.19, 1.1.1.2, 1.1.1.21
   H+ + NADPH + D-glucose => NADP+ + D-glucitol  (cytoplasm)

2391. D-sorbitol dehydrogenase (D-fructose producing), EC 1.1.1.14, 1.1.1.15
   NAD+ + D-glucitol => H+ + NADH + D-Fructose  (cytoplasm)

2392. D-fructose transport in via uniport
   D-Fructose [extracellular space] <=> D-Fructose [cytoplasm]

2393. D-fructose transport  via sodium cotransport
   D-Fructose [extracellular space] + Sodium [extracellular space] <=> Sodium [cytoplasm] + D-Fructose [cytoplasm]

2394. ketohexokinase, EC 2.7.1.3
   2 H+ + ATP(4-) + D-Fructose => ADP + D-Fructose 1-phosphate  (cytoplasm)

2395. hexokinase (D-fructose:ATP), EC 2.7.1.1, 2.7.1.4
   2 H+ + ATP(4-) + D-Fructose => ADP + D-Fructose 6-phosphate  (cytoplasm)

2396. 6-phosphofructo-2-kinase, EC 2.7.1.105
   2 H+ + ATP(4-) + D-Fructose 6-phosphate => ADP + beta-D-fructofuranose 2,6-bisphosphate(4-)  (cytoplasm)

2397. Fructose-2,6-bisphosphate 2-phosphatase, EC 3.1.3.46
   beta-D-fructofuranose 2,6-bisphosphate(4-) + H2O => D-Fructose 6-phosphate + phosphate  (cytoplasm)

2398. UTP:D-fructose-6-phosphate 1-phosphotransferase EC:2.7.1.11
   D-Fructose 6-phosphate + UTP => H+ + UDP + D-Fructose 1,6-bisphosphate  (cytoplasm)

2399. fructose-bisphosphatase, EC 3.1.3.11
   D-Fructose 1,6-bisphosphate + H2O => D-Fructose 6-phosphate + phosphate  (cytoplasm)

2400. Glycolysis / Glyconeogenesis EC:2.7.1.1
   D-Fructose + dATP => H+ + dADP + D-Fructose 6-phosphate  (cytoplasm)

2401. dADP transport via ADP antiport
   dADP [cytoplasm] + ADP [mitochondrion] + 3 H+ [mitochondrion] => ADP [cytoplasm] + dADP(3-) [mitochondrion]

2402. dATP transport via dADP antiport
   dADP(3-) [mitochondrion] + dATP [cytoplasm] => dADP [cytoplasm] + dATP [mitochondrion]

2403. dADP transport via dGDP antiport
   dGDP(2-) [mitochondrion] + dADP [cytoplasm] => dADP(3-) [mitochondrion] + dGDP [cytoplasm]

2404. dUDP transport via dADP antiport
   dADP(3-) [mitochondrion] + dUDP [cytoplasm] => dADP [cytoplasm] + dUDP(3-) [mitochondrion]

2405. dADP transport via dCDP antiport
   dCDP(3-) [mitochondrion] + dADP [cytoplasm] => dADP(3-) [mitochondrion] + dCDP [cytoplasm]

2406. dTDP transport via dADP antiport
   dADP(3-) [mitochondrion] + dTDP [cytoplasm] => dADP [cytoplasm] + dTDP [mitochondrion]

2407. ATP:AMP phosphotransferase Purine metabolism EC:2.7.4.11
   3 H+ + dAMP(2-) + ATP(4-) <=> ADP + dADP  (cytoplasm)

2408. cytidylate kinase (dCMP,dATP)
   dCMP + dATP <=> dADP + dCDP  (cytoplasm)

2409. dATP:pyruvate O2-phosphotransferase Purine metabolism EC:2.7.1.40
   H+ + dADP + Phosphoenolpyruvate => dATP + pyruvate  (cytoplasm)

2410. dATP transport via ADP antiport
   ADP [mitochondrion] + dATP [cytoplasm] + 3 H+ [mitochondrion] => ADP [cytoplasm] + dATP [mitochondrion]

2411. dATP transport via ATP antiport
   ATP(4-) [mitochondrion] + dATP [cytoplasm] => H+ [cytoplasm] + ATP(4-) [cytoplasm] + dATP [mitochondrion]

2412. nucleoside-diphosphate kinase (ATP:GDP), EC 2.7.4.6
   3 H+ + ATP(4-) + GDP <=> ADP + GTP  (cytoplasm)

2413. nicotinate-nucleotide adenylyltransferase, EC 2.7.7.1, 2.7.7.18
   H+ + ATP(4-) + Nicotinate D-ribonucleotide <=> Diphosphate + Deamino-NAD+  (cytoplasm)

2414. Deamino-NAD+ nucleotidohydrolase Nicotinate and nicotinamide metabolism EC:3.6.1.9
   Deamino-NAD+ + H2O <=> AMP + 2 H+ + Nicotinate D-ribonucleotide  (cytoplasm)

2415. Nicotinate D-ribonucleotide phosphohydrolase, EC 3.1.3.-, 3.1.3.5
   Nicotinate D-ribonucleotide + H2O => phosphate + Nicotinate D-ribonucleoside  (cytoplasm)

2416. riboflavin kinase, EC 2.7.1.26
   2 H+ + ATP(4-) + Riboflavin => ADP + FMN  (cytoplasm)

2417. acid phosphatase (FMN)
   H2O + FMN => Riboflavin + phosphate  (cytoplasm)

2418. FMN adenylyltransferase, EC 2.7.7.2
   H+ + ATP(4-) + FMN => Diphosphate + FAD  (cytoplasm)

2419. galactokinase
   2 H+ + ATP(4-) + D-Galactose => ADP + (2R,3R,4S,5R,6R)-3,4,5-trihydroxy-6-(hydroxymethyl)oxan-2-yl phosphate  (cytoplasm)

2420. RE3345
   ATP(4-) + CoA + 6,7-dihydro-5-oxo-12-epi-leukotriene B <=> AMP + Diphosphate + 5-oxo-12(S)-hydroxy-eicosa-8E,10E,14Z-trienoyl-CoA  (cytoplasm)

2421. phosphatidylinositol 4-kinase
   2 H+ + ATP(4-) + 1-phosphatidyl-1D-myo-inositol(1-) => ADP + 1-phosphatidyl-1D-myo-inositol 4-phosphate(3-)  (cytoplasm)

2422. phosphatidylinositol 4-phosphate 3-kinase
   2 H+ + ATP(4-) + 1-phosphatidyl-1D-myo-inositol 4-phosphate(3-) => ADP + 1-phosphatidyl-1D-myo-inositol 3,4-bisphosphate(5-)  (cytoplasm)

2423. phosphatidylinositol 3,4-bisphosphate 5-kinase
   2 H+ + ATP(4-) + 1-phosphatidyl-1D-myo-inositol 3,4-bisphosphate(5-) => ADP + 1-phosphatidyl-1D-myo-inositol 3,4,5-trisphosphate(7-)  (cytoplasm)

2424. phosphatidylinositol-3,4,5-trisphosphate 5-phosphatase
   1-phosphatidyl-1D-myo-inositol 3,4,5-trisphosphate(7-) + H2O => phosphate + 1-phosphatidyl-1D-myo-inositol 3,4-bisphosphate(5-)  (cytoplasm)

2425. phosphatidylinositol-3,4,5-trisphosphate 3-phosphatase
   1-phosphatidyl-1D-myo-inositol 3,4,5-trisphosphate(7-) + H2O => phosphate + phosphatidylinositol 4,5-bisphosphate  (cytoplasm)

2426. phosphatidylinositol 4,5-bisphosphate phospholipase C
   H2O + phosphatidylinositol 4,5-bisphosphate => H+ + 1D-myo-inositol 1,4,5-trisphosphate(6-) + diglyceride  (cytoplasm)

2427. inositol-1,4,5-trisphosphate 5-phosphatase
   1D-myo-inositol 1,4,5-trisphosphate(6-) + H2O => (1R,2R,3R,4R,5R,6S)-2,3,5,6-tetrahydroxy-4-(phosphonatooxy)cyclohexyl phosphate + phosphate  (cytoplasm)

2428. inositol-1,4-bisphosphate 1-phosphatase, EC 3.1.3.57
   (1R,2R,3R,4R,5R,6S)-2,3,5,6-tetrahydroxy-4-(phosphonatooxy)cyclohexyl phosphate + H2O => phosphate + 1D-myo-inositol 4-phosphate(2-)  (cytoplasm)

2429. myo-inositol 4-phosphatase, EC 3.1.3.25
   1D-myo-inositol 4-phosphate(2-) + H2O => myo-inositol + phosphate  (cytoplasm)

2430. inositol-1,4,5-trisphosphate 3-kinase
   2 H+ + ATP(4-) + 1D-myo-inositol 1,4,5-trisphosphate(6-) => ADP + 1D-myo-inositol 1,3,4,5-tetrakisphosphate(8-)  (cytoplasm)

2431. inositol-1,3,4,5-trisphosphate 5-phosphatase
   1D-myo-inositol 1,3,4,5-tetrakisphosphate(8-) + H2O => 1D-myo-inositol 1,3,4-trisphosphate(6-) + phosphate  (cytoplasm)

2432. inositol-1,3,4-trisphosphate 1-phosphatase, EC 3.1.3.57
   1D-myo-inositol 1,3,4-trisphosphate(6-) + H2O => 1D-myo-Inositol 3,4-bisphosphate + phosphate  (cytoplasm)

2433. inositol-3,4-bisphosphate 4-phosphatase, EC 3.1.3.66
   1D-myo-Inositol 3,4-bisphosphate + H2O => 1D-myo-inositol 3-phosphate(2-) + phosphate  (cytoplasm)

2434. myo-inositol 3-phosphatase, EC 3.1.3.25
   1D-myo-inositol 3-phosphate(2-) + H2O => myo-inositol + phosphate  (cytoplasm)

2435. phosphatidylinositol 4,5-bisphosphate 3-kinase
   2 H+ + ATP(4-) + phosphatidylinositol 4,5-bisphosphate => ADP + 1-phosphatidyl-1D-myo-inositol 3,4,5-trisphosphate(7-)  (cytoplasm)

2436. phosphatidylinositol-4,5-bisphosphate 5-phosphatase
   H2O + phosphatidylinositol 4,5-bisphosphate => 1-phosphatidyl-1D-myo-inositol 4-phosphate(3-) + phosphate  (cytoplasm)

2437. phosphatidylinositol 4-phosphate 5-kinase
   2 H+ + ATP(4-) + 1-phosphatidyl-1D-myo-inositol 4-phosphate(3-) => ADP + phosphatidylinositol 4,5-bisphosphate  (cytoplasm)

2438. phosphatidylinositol 4-phosphate phospholipase C
   1-phosphatidyl-1D-myo-inositol 4-phosphate(3-) + H2O => H+ + (1R,2R,3R,4R,5R,6S)-2,3,5,6-tetrahydroxy-4-(phosphonatooxy)cyclohexyl phosphate + diglyceride  (cytoplasm)

2439. phosphatidylinositol 3-kinase
   2 H+ + ATP(4-) + 1-phosphatidyl-1D-myo-inositol(1-) => ADP + 1-phosphatidyl-1D-myo-inositol 3-phosphate(3-)  (cytoplasm)

2440. phosphatidylinositol 3-phosphate 5-kinase
   2 H+ + ATP(4-) + 1-phosphatidyl-1D-myo-inositol 3-phosphate(3-) => ADP + 1-phosphatidyl-1D-myo-inositol 3,5-bisphosphate(5-)  (cytoplasm)

2441. RE3269
   H2O + 1-phosphatidyl-1D-myo-inositol 3,5-bisphosphate(5-) <=> 1-phosphatidyl-1D-myo-inositol 5-phosphate(3-) + phosphate  (cytoplasm)

2442. phosphatidylinositol-5-phosphate 3-kinase
   2 H+ + 1-phosphatidyl-1D-myo-inositol 5-phosphate(3-) + ATP(4-) => ADP + 1-phosphatidyl-1D-myo-inositol 3,5-bisphosphate(5-)  (cytoplasm)

2443. phosphatidylinositol-5-phosphate 4-kinase
   2 H+ + 1-phosphatidyl-1D-myo-inositol 5-phosphate(3-) + ATP(4-) => ADP + phosphatidylinositol 4,5-bisphosphate  (cytoplasm)

2444. phosphatidylinositol 3-phosphate 4-kinase
   2 H+ + ATP(4-) + 1-phosphatidyl-1D-myo-inositol 3-phosphate(3-) => ADP + 1-phosphatidyl-1D-myo-inositol 3,4-bisphosphate(5-)  (cytoplasm)

2445. adenylate kinase, EC 2.7.4.3
   6 H+ + AMP + ATP(4-) <=> 2 ADP  (cytoplasm)

2446. phosphatidylinositol 5-kinase
   2 H+ + ATP(4-) + 1-phosphatidyl-1D-myo-inositol(1-) => ADP + 1-phosphatidyl-1D-myo-inositol 5-phosphate(3-)  (cytoplasm)

2447. pyridoxine kinase, EC 2.7.1.35
   2 H+ + ATP(4-) + Pyridoxine => ADP + Pyridoxine 5'-phosphate  (cytoplasm)

2448. selenocysteine lyase
   Pyridoxine 5'-phosphate + selenocysteine => L-alanine + H+ + Selenide + Pyridoxal 5'-phosphate  (cytoplasm)

2449. Pyridoxal 5-phosphate phosphatase, EC 3.1.3.74
   Pyridoxal 5'-phosphate + H2O => phosphate + Pyridoxal  (cytoplasm)

2450. pyridoxal dehydrogenase, EC 1.2.3.8
   O2 + H2O + Pyridoxal => Hydrogen peroxide + 4-pyridoxic acid  (cytoplasm)

2451. pyridoxal kinase, EC 2.7.1.35
   2 H+ + ATP(4-) + Pyridoxal => ADP + Pyridoxal 5'-phosphate  (cytoplasm)

2452. pyridoxine 5'-phosphate oxidase
   O2 + Pyridoxine 5'-phosphate <=> Hydrogen peroxide + Pyridoxal 5'-phosphate  (cytoplasm)

2453. pyridoxamine 5'-phosphate oxidase
   Pyridoxamine 5'-phosphate + O2 + H2O <=> Hydrogen peroxide + Pyridoxal 5'-phosphate + Ammonium  (cytoplasm)

2454. Selenophosphate synthase, EC 2.7.9.3
   ATP(4-) + Selenide + H2O => AMP + Selenophosphate + phosphate  (cytoplasm)

2455. Pyridoxine 5-phosphate phosphatase, EC 3.1.3.74
   Pyridoxine 5'-phosphate + H2O => phosphate + Pyridoxine  (cytoplasm)

2456. fatty-acid--CoA ligase
   tetracosahexaenoic acid, n-3 + ATP(4-) + CoA <=> AMP + Diphosphate + tetracosahexaenoyl coenzyme A  (cytoplasm)

2457. sphingosine kinase 2, EC 2.7.1.91
   2 H+ + ATP(4-) + sphingosine(1+) => ADP + sphingosine 1-phosphate(1-)  (cytoplasm)

2458. sphinganine-1-phosphate palmitaldehyde-lyase Sphingolipid metabolism EC:4.1.2.27
   sphingosine 1-phosphate(1-) => ethamp + Hexadecenal  (cytoplasm)

2459. RE3335
   ATP(4-) + 6,7-dihydro-5-oxo-leukotriene B4 + CoA <=> AMP + 5-oxo-12(R)-hydroxy-eicosa-8E,10E,14Z-trienoyl-CoA + Diphosphate  (cytoplasm)

2460. Deoxyribokinase, EC 2.7.1.15
   2 H+ + ATP(4-) + 2-deoxy-D-ribose => ADP + 2-deoxy-D-ribose 5-phosphate(2-)  (cytoplasm)

2461. ATPcytidine 5-phosphotransferase, EC 2.7.1.213, 2.7.1.48
   2 H+ + ATP(4-) + Cytidine => CMP + ADP  (cytoplasm)

2462. fatty-acid--CoA ligase
   ATP(4-) + tetracosapentaenoic acid, n-3 + CoA <=> AMP + Diphosphate + tetracosapentaenoyl coenzyme A, n-3  (cytoplasm)

2463. fatty acyl-CoA desaturase (n-C24:5CoA -> n-C24:6CoA)
   H+ + NADH + O2 + tetracosapentaenoyl coenzyme A, n-3 => NAD+ + tetracosahexaenoyl coenzyme A + 2 H2O  (cytoplasm)

2464. fatty-acid--CoA ligase
   tetracosapentaenoic acid, n-6 + ATP(4-) + CoA <=> AMP + tetracosapentaenoyl coenzyme A, n-6 + Diphosphate  (cytoplasm)

2465. fatty-acid--CoA ligase, EC 6.2.1.24
   ATP(4-) + phytanate + CoA <=> phytanoyl-CoA(4-) + AMP + Diphosphate  (cytoplasm)

2466. Sterol carrier protein 2
   phytanoyl-CoA(4-) [cytoplasm] <=> phytanoyl-CoA(4-) [peroxisome]

2467. Phytanoyl-CoA dioxygenase, peroxisomal, EC 1.14.11.18
   O2 + phytanoyl-CoA(4-) + 2-oxoglutarate(2-) => CO2 + Succinate + 2-hydroxyphytanoyl-CoA(4-)  (peroxisome)

2468. fatty acid alpha oxidation(2-Hydroxyphytanoyl-CoA)(nadp)x
   H2O + 2-hydroxyphytanoyl-CoA(4-) + NADP+ => formyl-CoA(4-) + 2 H+ + pristanic acid + NADPH  (peroxisome)

2469. RE3072
   3(S)-2-hydroxyphytanoyl-CoA <=> Pristanal c + formyl-CoA(4-)  (peroxisome)

2470. fatty acid activation(C15)x
   CoA + pristanic acid + ATP(4-) => H+ + AMP + pristanoyl coa + Diphosphate  (peroxisome)

2471. fatty acid beta oxidation(C15br-->C13br)x
   O2 + H2O + CoA + NAD+ + pristanoyl coa => H+ + Propanoyl-CoA + Hydrogen peroxide + 4,8,12-trimethyl tridecanoylcoa + NADH  (peroxisome)

2472. fatty acid beta oxidation(C13br-->C11br)x
   O2 + H2O + CoA + NAD+ + 4,8,12-trimethyl tridecanoylcoa => 2,6,10-trimethyl undecanoylcoa + H+ + Acetyl-CoA + Hydrogen peroxide + NADH  (peroxisome)

2473. fatty acid beta oxidation(C11br-->C9br)x
   2,6,10-trimethyl undecanoylcoa + O2 + 3 H2O + CoA + NAD+ => H+ + Propanoyl-CoA + 4,8 dimethylnonanoyl-CoA + 2 Hydrogen peroxide + NADH  (peroxisome)

2474. carnitine dimethyl nonanoyl transferase, revsible, peroxisomal
   L-Carnitine + 4,8 dimethylnonanoyl-CoA <=> 4,8-dimethylnonanoyl carnitine + CoA  (peroxisome)

2475. transport of dimethylnonanoylcarnitine from peroxisomes to cytosol
   4,8-dimethylnonanoyl carnitine [peroxisome] <=> 4,8-dimethylnonanoyl carnitine [cytoplasm]

2476. Sterol carrier protein 2
   4,8 dimethylnonanoyl-CoA [cytoplasm] <=> 4,8 dimethylnonanoyl-CoA [peroxisome]

2477. peroxisomal lumped long chain fatty acid oxidation
   2 O2 + 3 H2O + 3 CoA + 3 NAD+ + pristanoyl coa => 3 H+ + 2 Propanoyl-CoA + Acetyl-CoA + 4,8 dimethylnonanoyl-CoA + 2 Hydrogen peroxide + 3 NADH  (peroxisome)

2478. peroxisomal acyl-CoA thioesterase
   H2O + pristanoyl coa => H+ + CoA + pristanic acid  (peroxisome)

2479. 2-hydroxyphytanoyl-CoA lyase, EC 4.1.2
   2-hydroxyphytanoyl-CoA(4-) => Pristanal c + formyl-CoA(4-)  (peroxisome)

2480. fatty acid alpha oxidation(2-Hydroxyphytanoyl-CoA)(nad)x
   H2O + NAD+ + 2-hydroxyphytanoyl-CoA(4-) => formyl-CoA(4-) + 2 H+ + pristanic acid + NADH  (peroxisome)

2481. peroxisomal acyl-CoA thioesterase
   phytanoyl-CoA(4-) + H2O => phytanate + H+ + CoA  (peroxisome)

2482. fatty acid activation(C16br)x
   phytanate + CoA + ATP(4-) => phytanoyl-CoA(4-) + H+ + AMP + Diphosphate  (peroxisome)

2483. fatty-acid--CoA ligase
   ATP(4-) + arachidate + CoA <=> AMP + arachidyl coenzyme A + Diphosphate  (cytoplasm)

2484. RE0577
   arachidyl coenzyme A + H2O <=> H+ + arachidate + CoA  (cytoplasm)

2485. fatty acid electroneutral transport
   Sodium [cytoplasm] + arachidate [cytoplasm] <=> arachidate [extracellular space] + Sodium [extracellular space]

2486. Uptake of arachidate by the enterocytes
   ATP(4-) [cytoplasm] + arachidate [extracellular space] + CoA [cytoplasm] => AMP [cytoplasm] + arachidyl coenzyme A [cytoplasm] + Diphosphate [cytoplasm]

2487. RE0568
   H+ + trans-eicos-2-enoyl-CoA + NADPH <=> NADP+ + arachidyl coenzyme A  (cytoplasm)

2488. ATP Creatine kinase (c), EC 2.7.3.2
   3 H+ + ATP(4-) + creatine <=> ADP + N-phosphocreatinate(2-)  (cytoplasm)

2489. fatty-acid--CoA ligase
   ATP(4-) + pentadecanoate + CoA <=> pentadecanoyl Coenzyme A + AMP + Diphosphate  (cytoplasm)

2490. uptake of vaccenic acid by cells
   ATP(4-) [cytoplasm] + trans-vaccenate [extracellular space] + CoA [cytoplasm] => AMP [cytoplasm] + Diphosphate [cytoplasm] + 11-octadecenoylcoa [cytoplasm]

2491. fatty-acid--CoA ligase
   ATP(4-) + pristanic acid + CoA => pristanoyl coa + AMP + Diphosphate  (cytoplasm)

2492. fatty-acid--CoA ligase
   ATP(4-) + margarate + CoA <=> AMP + Diphosphate + heptadecanoyl coa  (cytoplasm)

2493. D-ribulokinase
   2 H+ + ATP(4-) + D-ribulose => ADP + D-ribulose 5-phosphate(2-)  (cytoplasm)

2494. ribose-5-phosphate isomerase, EC 5.3.1.6
   alpha-D-Ribose 5-phosphate <=> D-ribulose 5-phosphate(2-)  (cytoplasm)

2495. ribulose 5-phosphate 3-epimerase, EC 5.1.3.1
   D-ribulose 5-phosphate(2-) <=> D-xylulose 5-phosphate(2-)  (cytoplasm)

2496. Free diffusion
   D-ribulose 5-phosphate(2-) [cytoplasm] <=> D-ribulose 5-phosphate(2-) [endoplasmic reticulum]

2497. D-Ribose-5-phosphate ketol-isomerase Pentose phosphate pathway EC:5.3.1.6
   alpha-D-Ribose 5-phosphate <=> D-ribulose 5-phosphate(2-)  (endoplasmic reticulum)

2498. hexokinase (D-glucosamine:ATP), EC 2.7.1.1, 2.7.1.8
   2 H+ + ATP(4-) + D-Glucosamine => ADP + D-Glucosamine 6-phosphate  (cytoplasm)

2499. glucosamine-6-phosphate deaminase, EC 3.5.99.6
   D-Glucosamine 6-phosphate + H2O => D-Fructose 6-phosphate + Ammonium  (cytoplasm)

2500. nucleoside-diphosphate kinase (ATP:dIDP), EC 2.7.4.6
   3 H+ + ATP(4-) + 2'-deoxyinosine-5'-diphosphate(3-) <=> ADP + dITP(4-)  (cytoplasm)

2501. Nucleoside triphosphate pyrophosphorylase (ditp), EC 3.6.1.-, 3.6.1.66
   dITP(4-) + H2O => H+ + Diphosphate + 2'-deoxyinosine 5'-phosphate(2-)  (cytoplasm)

2502. 5'-nucleotidase (dIMP)
   2'-deoxyinosine 5'-phosphate(2-) + H2O => phosphate + Deoxyinosine  (cytoplasm)

2503. acetyl-CoA synthase (propionate), EC 6.2.1.17
   ATP(4-) + propionate + CoA => AMP + Diphosphate + Propanoyl-CoA  (cytoplasm)

2504. Propinol adenylate:CoA ligase (AMP-forming) Propanoate metabolism EC:6.2.1.17 EC:6.2.1.1
   CoA + Propinol adenylate <=> AMP + 2 H+ + Propanoyl-CoA  (cytoplasm)

2505. RE2649
   Propanoyl-CoA + H2O <=> H+ + propionate + CoA  (cytoplasm)

2506. Major Facilitator(MFS) TCDB:2.A.1.13.1
   all-trans-retinoate [cytoplasm] + propionate [extracellular space] <=> all-trans-retinoate [extracellular space] + propionate [cytoplasm]

2507. Major Facilitator(MFS) TCDB:2.A.1.13.1
   (S)-lactate [cytoplasm] + propionate [extracellular space] <=> (S)-lactate [extracellular space] + propionate [cytoplasm]

2508. Major Facilitator(MFS) TCDB:2.A.1.13.1
   all-trans-retinoate [cytoplasm] + (S)-lactate [extracellular space] <=> all-trans-retinoate [extracellular space] + (S)-lactate [cytoplasm]

2509. L-lactate transport, mitochondrial
   H+ [cytoplasm] + (S)-lactate [cytoplasm] <=> (S)-lactate [mitochondrion] + H+ [mitochondrion]

2510. L-lactate reversible transport via proton symport
   H+ [extracellular space] + (S)-lactate [extracellular space] <=> H+ [cytoplasm] + (S)-lactate [cytoplasm]

2511. L-lactate transport via diffusion (cytosol to mitochondria)
   (S)-lactate [cytoplasm] => (S)-lactate [mitochondrion]

2512. Propanoate:CoA ligase (AMP-forming) Propanoate metabolism EC:6.2.1.1 EC:6.2.1.17
   H+ + ATP(4-) + propionate <=> Diphosphate + Propinol adenylate  (cytoplasm)

2513. acetate-CoA ligase (ADP-forming), EC 6.2.1.13
   3 H+ + ATP(4-) + propionate + CoA => ADP + phosphate + Propanoyl-CoA  (cytoplasm)

2514. fatty-acid--CoA ligase
   ATP(4-) + cervonic acid, C22:6 n-3 + CoA <=> AMP + Diphosphate + cervonyl coenzyme A  (cytoplasm)

2515. 5-formethyltetrahydrofolate cyclo-ligase, EC 6.3.3.2
   3 H+ + ATP(4-) + 5-formyltetrahydrofolate(2-) => ADP + 5,10-Methenyltetrahydrofolate + phosphate  (cytoplasm)

2516. methylenetetrahydrofolate dehydrogenase (NADP), EC 1.5.1.5
   NADP+ + 5,10-Methylenetetrahydrofolate <=> 5,10-Methenyltetrahydrofolate + NADPH  (cytoplasm)

2517. fatty-acid--CoA ligase
   ATP(4-) + lignocerate + CoA <=> AMP + Diphosphate + lignocericyl coenzyme A  (cytoplasm)

2518. fatty-acid--CoA ligase
   nervonate + ATP(4-) + CoA <=> AMP + Diphosphate + nervonyl coenzyme A  (cytoplasm)

2519. fatty-acid--CoA ligase (n-C26:0)
   ATP(4-) + cerotate + CoA <=> AMP + Diphosphate + Hexacosanoyl-CoA (n-C26:0CoA)  (cytoplasm)

2520. adenylyl-selenate kinase, EC 2.7.1.25
   2 H+ + ATP(4-) + Adenylylselenate => ADP + 3'-Phosphoadenylylselenate  (cytoplasm)

2521. CTP synthase (NH3), EC 6.3.4.2
   H+ + ATP(4-) + UTP + Ammonium => ADP + phosphate + CTP  (cytoplasm)

2522. deoxyguanylate kinase (dGMP:ATP), EC 2.7.4.12, 2.7.4.13, 2.7.4.8
   3 H+ + ATP(4-) + dGMP <=> ADP + dGDP  (cytoplasm)

2523. dATP:pyruvate O2-phosphotransferase Purine metabolism EC:2.7.1.40
   H+ + Phosphoenolpyruvate + dGDP => dGTP + pyruvate  (cytoplasm)

2524. dGTP transport via ADP antiport
   ADP [mitochondrion] + dGTP [cytoplasm] + 3 H+ [mitochondrion] => ADP [cytoplasm] + dGTP [mitochondrion]

2525. nucleoside-diphosphate kinase (ATP:dGDP), mitochondrial, EC 2.7.4.6
   dGDP(2-) + ATP(4-) <=> dGTP + ADP + H+  (mitochondrion)

2526. RE1530
   dGTP + 2'-deoxyuridine <=> dGDP(2-) + dUMP(2-) + H+  (mitochondrion)

2527. dGTP transport via dGDP antiport
   dGDP(2-) [mitochondrion] + dGTP [cytoplasm] => dGTP [mitochondrion] + dGDP [cytoplasm]

2528. UMP kinase (dGTP)
   dGTP + UMP <=> UDP + dGDP  (cytoplasm)

2529. dGDP transport via ATP antiport
   ATP(4-) [mitochondrion] + dGDP [cytoplasm] => H+ [cytoplasm] + ATP(4-) [cytoplasm] + dGDP(2-) [mitochondrion]

2530. Fucokinase, EC 2.7.1.52
   L-fucose + 2 H+ + ATP(4-) => ADP + L-Fucose 1-phosphate  (cytoplasm)

2531. fucose-1-phosphate guanylyltransferase, EC 2.7.7.30
   H+ + GTP + L-Fucose 1-phosphate <=> Diphosphate + GDP-L-fucose(2-)  (cytoplasm)

2532. Thiamin pyrophosphokinase (EC 2.7.6.2)
   ATP(4-) + Thiamin => Thiamine diphosphate + AMP + H+  (cytoplasm)

2533. thymidine kinase (ATP:thymidine), EC 2.7.1.145, 2.7.1.21
   2 H+ + ATP(4-) + Thymidine => ADP + dTMP  (cytoplasm)

2534. 5'-nucleotidase (dTMP), EC 3.1.3.35, 3.1.3.5, 3.1.3.89
   dTMP + H2O => phosphate + Thymidine  (cytoplasm)

2535. thymidine facilated transport from lysosome
   thymidine [lysosome] <=> Thymidine [cytoplasm]

2536. thymd transport
   Thymidine [cytoplasm] <=> Thymidine [mitochondrion]

2537. thymidine kinase (ATP:thymidine), EC 2.7.1.145, 2.7.1.21
   ATP(4-) + Thymidine => dTMP + ADP + 2 H+  (mitochondrion)

2538. 5'-nucleotidase (dTMP), mitochondrial, EC 3.1.3.35, 3.1.3.5, 3.1.3.89
   dTMP + H2O => phosphate + Thymidine  (mitochondrion)

2539. Utilized transport
   ADP [cytoplasm] + ATP(4-) [peroxisome] <=> 4 H+ [cytoplasm] + ATP(4-) [cytoplasm] + ADP(3-) [peroxisome]

2540. pyridoxamine kinase, EC 2.7.1.35
   2 H+ + Pyridoxamine + ATP(4-) => ADP + Pyridoxamine 5'-phosphate  (cytoplasm)

2541. hypothetical enyme, EC 3.1.3.74
   Pyridoxamine 5'-phosphate + H2O => Pyridoxamine + phosphate  (cytoplasm)

2542. RE3562
   ATP(4-) + 20-carboxy-leukotriene-B4 + CoA <=> AMP + Diphosphate + 20-CoA-20-oxo-leukotriene B4  (cytoplasm)

2543. RE3446
   ATP(4-) + 10,11-dihydro-leukotriene B4 + CoA <=> AMP + Diphosphate + 10,11-dihydro-LTB4-CoA  (cytoplasm)

2544. ribokinase, EC 2.7.1.15
   2 H+ + ATP(4-) + D-ribose => ADP + alpha-D-Ribose 5-phosphate  (cytoplasm)

2545. Free diffusion
   alpha-D-Ribose 5-phosphate [cytoplasm] <=> alpha-D-Ribose 5-phosphate [endoplasmic reticulum]

2546. phosphoribosylpyrophosphate synthetase, EC 2.7.6.1
   ATP(4-) + alpha-D-Ribose 5-phosphate <=> AMP + H+ + 5-Phospho-alpha-D-ribose 1-diphosphate  (cytoplasm)

2547. orotate phosphoribosyltransferase, EC 2.4.2.10
   Diphosphate + Orotidine 5'-phosphate <=> Orotate + 5-Phospho-alpha-D-ribose 1-diphosphate  (cytoplasm)

2548. Postulated transport reaction
   orotate [extracellular space] <=> Orotate [cytoplasm]

2549. xylulokinase, EC 2.7.1.17
   2 H+ + ATP(4-) + D-xylulose => ADP + D-xylulose 5-phosphate(2-)  (cytoplasm)

2550. uptake of linoleic acid by the enterocytes
   ATP(4-) [cytoplasm] + linoleate [extracellular space] + CoA [cytoplasm] => AMP [cytoplasm] + Diphosphate [cytoplasm] + linoleic coenzyme A [cytoplasm]

2551. ATP-Citrate lyase, EC 2.3.3.8, 4.1.3.6
   3 H+ + ATP(4-) + CoA + Citrate => ADP + Oxaloacetate + Acetyl-CoA + phosphate  (cytoplasm)

2552. malate dehydrogenase, EC 1.1.1.299, 1.1.1.37
   NAD+ + (S)-malate(2-) <=> H+ + Oxaloacetate + NADH  (cytoplasm)

2553. oxaloacetate decarboxylase, EC 1.1.1.38, 1.1.1.40, 4.1.1.3
   H+ + Oxaloacetate => CO2 + pyruvate  (cytoplasm)

2554. 2-Oxopropanal:NADP+ oxidoreductase Pyruvate metabolism EC:1.2.1.49
   NADP+ + methylglyoxal + H2O <=> 2 H+ + NADPH + pyruvate  (cytoplasm)

2555. Phosphoenolpyruvate carboxykinase (GTP)
   Oxaloacetate + GTP => CO2 + Phosphoenolpyruvate + GDP  (cytoplasm)

2556. N-Acetylneuraminate 9-phosphate pyruvate-lyase (pyruvate-phosphorylating)
   Phosphoenolpyruvate + H2O + D-Mannose 6-phosphate => 2-keto-3-deoxy-D-glycero-D-galactononic acid 9-phosphate + phosphate  (cytoplasm)

2557. N-Acetylneuraminate 9-phosphate pyruvate-lyase (pyruvate-phosphorylating), EC 2.5.1.57
   N-acetyl-D-mannosamine 6-phosphate(2-) + Phosphoenolpyruvate + H2O => phosphate + N-Acetylneuraminate 9-phosphate  (cytoplasm)

2558. enolase, EC 4.2.1.11
   D-Glycerate 2-phosphate <=> Phosphoenolpyruvate + H2O  (cytoplasm)

2559. UTP:pyruvate O2-phosphotransferase EC:2.7.1.40
   H+ + UDP + Phosphoenolpyruvate => UTP + pyruvate  (cytoplasm)

2560. Facilitated diffusion
   UTP [cytoplasm] <=> UTP(4-) [extracellular space]

2561. nucleoside-diphosphatase (UTP), extracellular, EC 3.1.3.2, 3.6.1.15, 3.6.1.39
   UTP(4-) + H2O => H+ + UDP(3-) + phosphate  (extracellular space)

2562. nucleoside-diphosphatase (UDP), extracellular, EC 3.1.3.2, 3.6.1.5, 3.6.1.6
   H2O + UDP(3-) => H+ + phosphate + UMP(2-)  (extracellular space)

2563. 5'-nucleotidase (UMP), extracellular, EC 3.1.3.5
   H2O + UMP(2-) => phosphate + Uridine  (extracellular space)

2564. uridine transport in via sodium symport (1:2)
   2 Sodium [extracellular space] + Uridine [extracellular space] => Uridine [cytoplasm] + 2 Sodium [cytoplasm]

2565. uridine transport in via sodium symport
   Sodium [extracellular space] + Uridine [extracellular space] => Uridine [cytoplasm] + Sodium [cytoplasm]

2566. UTP:Sedoheptulose 7-phosphate 1-phosphotransferase EC:2.7.1.11
   UTP + Sedoheptulose 7-phosphate <=> H+ + UDP + sedoheptulose 1,7-bisphosphate(4-)  (cytoplasm)

2567. ATP:Sedoheptulose 7-phosphate 1-phosphotransferase EC:2.7.1.11
   2 H+ + ATP(4-) + Sedoheptulose 7-phosphate <=> ADP + sedoheptulose 1,7-bisphosphate(4-)  (cytoplasm)

2568. UDP-N-acetylglucosamine diphosphorylase, EC 2.7.7.23
   H+ + N-Acetyl-D-glucosamine 1-phosphate + UTP => Diphosphate + UDP-N-acetyl-alpha-D-glucosamine(2-)  (cytoplasm)

2569. hyaluronan synthase
   UDP-N-acetyl-alpha-D-glucosamine(2-) [cytoplasm] + hyaluronan biosynthesis, precursor 1 [extracellular space] + UDP-D-glucuronate [cytoplasm] => 2 H+ [cytoplasm] + 2 UDP [cytoplasm] + hyaluronan [extracellular space]

2570. hyaluronan synthase
   UDP-N-acetyl-alpha-D-glucosamine(2-) [cytoplasm] + UDP-D-glucuronate [cytoplasm] => 2 H+ [cytoplasm] + 2 UDP [cytoplasm] + hyaluronan biosynthesis, precursor 1 [extracellular space]

2571. UDP-GlcNAc:dolichol-phosphate GlcNAc phosphotransferase (uterus)
   UDP-N-acetyl-alpha-D-glucosamine(2-) + 0.1 dolichyl phosphate(2-) => 0.1 N-Acetyl-D-glucosaminyldiphosphodolichol, human uterine homolog + UMP  (cytoplasm)

2572. UMP kinase (GTP)
   GTP + UMP <=> UDP + GDP  (cytoplasm)

2573. UDP-Glc Golgi transport via CMP antiport
   UMP(2-) [Golgi apparatus] + UDPglucose [cytoplasm] <=> [(2R,3S,4R,5R)-5-(2,4-dioxo-1,2,3,4-tetrahydropyrimidin-1-yl)-3,4-dihydroxyoxolan-2-yl]methyl {[(3R,4S,5S,6R)-3,4,5-trihydroxy-6-(hydroxymethyl)oxan-2-yl phosphonato]oxy}phosphonate [Golgi apparatus] + UMP [cytoplasm]

2574. UDP-GalNAc Golgi transport via CMP antiport
   UDP-N-acetyl-D-galactosamine(2-) [cytoplasm] + UMP(2-) [Golgi apparatus] <=> UDP-N-acetyl-D-galactosamine(2-) [Golgi apparatus] + UMP [cytoplasm]

2575. Beta-1,4 N-acetylgalactosaminyltransferase
   UDP-N-acetyl-D-galactosamine(2-) + galactosyl glucosyl ceramide => H+ + UDP(3-) + GA2  (Golgi apparatus)

2576. Beta-1,3-galactosyltransferase 4
   UDP-D-galactose(2-) + GA2 => gibberellin A1(1-) + H+ + UDP(3-)  (Golgi apparatus)

2577. CMP-N-acetylneuraminate-beta-galactosamide-alpha-2,3-sialyltransferase, Golgi apparatus
   gibberellin A1(1-) + CMP-N-acetyl-beta-neuraminate(2-) => GM1b + CMP(2-) + H+  (Golgi apparatus)

2578. Beta-galactoside alpha-2,3-sialyltransferase
   GM1b + CMP-N-acetyl-beta-neuraminate(2-) => GD1c + CMP(2-) + H+  (Golgi apparatus)

2579. Alpha-N-acetylgalactosaminide alpha-2,6-sialyltransferase 3
   GM1b + CMP-N-acetyl-beta-neuraminate(2-) => CMP(2-) + H+ + N-acetylneuraminosyl-D-galactosyl-N-acetyl-D-galactosaminyl-(N-acetylneuraminosyl)-D-galactosyl-D-glucosylceramide dianion  (Golgi apparatus)

2580. Beta-galactoside alpha-2,3-sialyltransferase
   CMP-N-acetyl-beta-neuraminate(2-) + N-acetylneuraminosyl-D-galactosyl-N-acetyl-D-galactosaminyl-(N-acetylneuraminosyl)-D-galactosyl-D-glucosylceramide dianion => CMP(2-) + H+ + GT1a  (Golgi apparatus)

2581. Alpha-N-acetylgalactosaminide alpha-2,6-sialyltransferase 2
   CMP-N-acetyl-beta-neuraminate(2-) + N-acetylneuraminosyl-D-galactosyl-N-acetyl-D-galactosaminyl-(N-acetylneuraminosyl)-D-galactosyl-D-glucosylceramide dianion => CMP(2-) + H+ + GT1aalpha  (Golgi apparatus)

2582. Alpha-N-acetylgalactosaminide alpha-2,6-sialyltransferase 2
   CMP-N-acetyl-beta-neuraminate(2-) + GT1aalpha => CMP(2-) + GQ1balpha + H+  (Golgi apparatus)

2583. Alpha-N-acetylgalactosaminide alpha-2,6-sialyltransferase 2
   CMP-N-acetyl-beta-neuraminate(2-) + GA2 => CMP(2-) + H+ + GM2alpha  (Golgi apparatus)

2584. UDP-GlcNAc:betaGal beta-1,3-N-acetylglucosaminyltransferase 3, Golgi apparatus
   GM2alpha + UDP-D-galactose(2-) => H+ + UDP(3-) + GM1alpha  (Golgi apparatus)

2585. Alpha-N-acetylgalactosaminide alpha-2,6-sialyltransferase 2
   CMP-N-acetyl-beta-neuraminate(2-) + GM1alpha => GD1beta + CMP(2-) + H+  (Golgi apparatus)

2586. UDPGal-chondroitin acetylgalactosaminyltransferase I, Golgi
   UDP-N-acetyl-D-galactosamine(2-) + chondroitin sulfate/heparan sulfate linkage region (GlcA-(Gal)2-Xyl-L-Ser (protein)) => H+ + UDP(3-) + chondroitin sulfate precursor (GalNAc-GlcA-(Gal)2-Xyl-L-Ser (protein))  (Golgi apparatus)

2587. Beta-1,4 N-acetylgalactosaminyltransferase
   UDP-N-acetyl-D-galactosamine(2-) + alpha-N-acetylneuraminosyl-(2->3)-beta-D-galactosyl-(1->4)-beta-D-glucosylceramide(1-) => N-acetyl-beta-D-galactosaminyl-(1->4)-[alpha-N-acetylneuraminosyl-(2->3)]-beta-D-galactosyl-beta-D-glucosyl-(1<->1)-ceramide anion + H+ + UDP(3-)  (Golgi apparatus)

2588. Beta-1,3-galactosyltransferase 4
   N-acetyl-beta-D-galactosaminyl-(1->4)-[alpha-N-acetylneuraminosyl-(2->3)]-beta-D-galactosyl-beta-D-glucosyl-(1<->1)-ceramide anion + UDP-D-galactose(2-) => ganglioside GM1 + H+ + UDP(3-)  (Golgi apparatus)

2589. CMP-N-acetylneuraminate-beta-galactosamide-alpha-2,3-sialyltransferase, Golgi apparatus
   CMP-N-acetyl-beta-neuraminate(2-) + ganglioside GM1 => CMP(2-) + H+ + N-acetylneuraminosyl-D-galactosyl-N-acetyl-D-galactosaminyl-(N-acetylneuraminosyl)-D-galactosyl-D-glucosylceramide dianion  (Golgi apparatus)

2590. Beta-1,4 N-acetylgalactosaminyltransferase
   UDP-N-acetyl-D-galactosamine(2-) + GD3 => H+ + UDP(3-) + GD2  (Golgi apparatus)

2591. Beta-1,3-galactosyltransferase 4
   UDP-D-galactose(2-) + GD2 => H+ + UDP(3-) + GD1b  (Golgi apparatus)

2592. CMP-N-acetylneuraminate-beta-galactosamide-alpha-2,3-sialyltransferase, Golgi apparatus
   CMP-N-acetyl-beta-neuraminate(2-) + GD1b => GT1b + CMP(2-) + H+  (Golgi apparatus)

2593. Beta-galactoside alpha-2,3-sialyltransferase
   CMP-N-acetyl-beta-neuraminate(2-) + GT1b => CMP(2-) + GQ1b + H+  (Golgi apparatus)

2594. sialytransferase 7 ((alpha-N-acetylneuraminyl 2,3-betagalactosyl-1,3)-N-acetyl galactosaminide alpha-2,6-sialytransferase) F
   CMP-N-acetyl-beta-neuraminate(2-) + GT1b => CMP(2-) + GQ1balpha + H+  (Golgi apparatus)

2595. ABO blood group (transferase A, alpha 1-3-N-acetylgalactosaminyltransferase; transferase B, alpha 1-3-galactosyltransferase)
   UDP-N-acetyl-D-galactosamine(2-) + Type IIIH glycolipid => H+ + UDP(3-) + Type IIIA glycolipid  (Golgi apparatus)

2596. ABO blood group (transferase A, alpha 1-3-N-acetylgalactosaminyltransferase; transferase B, alpha 1-3-galactosyltransferase)
   Type IIH glycolipid + UDP-N-acetyl-D-galactosamine(2-) => (Gal)2 (GalNAc)1 (Glc)1 (GlcNAc)1 (LFuc)1 (Cer)1 + H+ + UDP(3-)  (Golgi apparatus)

2597. UDP-GlcNAc:betaGal beta-1,3-N-acetylglucosaminyltransferase 3, Golgi apparatus
   (Gal)2 (GalNAc)1 (Glc)1 (GlcNAc)1 (LFuc)1 (Cer)1 + UDP-D-galactose(2-) => (Gal)3 (GalNAc)1 (Glc)1 (GlcNAc)1 (LFuc)1 (Cer)1 + H+ + UDP(3-)  (Golgi apparatus)

2598. Galactoside 2-alpha-L-fucosyltransferase 1
   GDP-L-fucose(2-) + (Gal)3 (GalNAc)1 (Glc)1 (GlcNAc)1 (LFuc)1 (Cer)1 => GDP(3-) + H+ + Type IIIH glycolipid  (Golgi apparatus)

2599. ABO blood group (transferase A, alpha 1-3-N-acetylgalactosaminyltransferase; transferase B, alpha 1-3-galactosyltransferase)
   UDP-N-acetyl-D-galactosamine(2-) + (Gal)4 (GalNAc)1 (Glc)1 (GlcNAc)2 (LFuc)2 (Cer)1 => Type IIIAb + H+ + UDP(3-)  (Golgi apparatus)

2600. ABO blood group (transferase A, alpha 1-3-N-acetylgalactosaminyltransferase; transferase B, alpha 1-3-galactosyltransferase)
   UDP-N-acetyl-D-galactosamine(2-) + VI2Fuc-nLc6 => (Gal)3 (GalNAc)1 (Glc)1 (GlcNAc)2 (LFuc)1 (Cer)1 + H+ + UDP(3-)  (Golgi apparatus)

2601. UDP-GlcNAc:betaGal beta-1,3-N-acetylglucosaminyltransferase 3, Golgi apparatus
   (Gal)3 (GalNAc)1 (Glc)1 (GlcNAc)2 (LFuc)1 (Cer)1 + UDP-D-galactose(2-) => H+ + UDP(3-) + (Gal)4 (GalNAc)1 (Glc)1 (GlcNAc)2 (LFuc)1 (Cer)1  (Golgi apparatus)

2602. Galactoside 2-alpha-L-fucosyltransferase 1
   GDP-L-fucose(2-) + (Gal)4 (GalNAc)1 (Glc)1 (GlcNAc)2 (LFuc)1 (Cer)1 => GDP(3-) + (Gal)4 (GalNAc)1 (Glc)1 (GlcNAc)2 (LFuc)2 (Cer)1 + H+  (Golgi apparatus)

2603. ABO blood group (transferase A, alpha 1-3-N-acetylgalactosaminyltransferase; transferase B, alpha 1-3-galactosyltransferase)
   Type IH glycolipid + UDP-N-acetyl-D-galactosamine(2-) => H+ + UDP(3-) + Type IA glycolipid  (Golgi apparatus)

2604. fucosyltransferase 3 (galactoside 3(4)-L-fucosyltransferase, Lewis blood group included) 1
   GDP-L-fucose(2-) + Type IA glycolipid => GDP(3-) + H+ + (Gal)2 (GalNAc)1 (Glc)1 (GlcNAc)1 (LFuc)2 (Cer)1  (Golgi apparatus)

2605. Beta-1,3-galactosyltransferase 3
   UDP-N-acetyl-D-galactosamine(2-) + trihexosyl ceramide => H+ + UDP(3-) + globoside  (Golgi apparatus)

2606. UDP-GlcNAc:betaGal beta-1,3-N-acetylglucosaminyltransferase 3, Golgi apparatus
   globoside + N-acetyl-D-galactosamine => H2O + beta GalNAc globoside  (Golgi apparatus)

2607. Beta-1,3-galactosyltransferase 5
   globoside + UDP-D-galactose(2-) => H+ + UDP(3-) + galactosylgloboside  (Golgi apparatus)

2608. UDP-GlcNAc:betaGal beta-1,3-N-acetylglucosaminyltransferase 3, Golgi apparatus
   UDP-N-acetyl-alpha-D-glucosamine(2-) + galactosylgloboside => H+ + UDP(3-) + GlcNAc-Gal globoside  (Golgi apparatus)

2609. UDP-GlcNAc:betaGal beta-1,3-N-acetylglucosaminyltransferase 3, Golgi apparatus
   UDP-D-galactose(2-) + GlcNAc-Gal globoside => H+ + UDP(3-) + Gal-GlcNAc-Gal globoside  (Golgi apparatus)

2610. Galactoside 2-alpha-L-fucosyltransferase 1
   GDP-L-fucose(2-) + galactosylgloboside => GDP(3-) + H+ + fucosyl galactosylgloboside  (Golgi apparatus)

2611. globoside alpha-1,3-N-acetylgalactosaminyltransferase 1
   UDP-N-acetyl-D-galactosamine(2-) + globoside => alpha GalNAc globoside + H+ + UDP(3-)  (Golgi apparatus)

2612. GalNAc transferase, Golgi apparatus
   UDP-N-acetyl-D-galactosamine(2-) + protein-linked serine or threonine residue (O-glycosylation site) => H+ + UDP(3-) + Tn antigen  (Golgi apparatus)

2613. Core 6 beta-GlcNAc-transferase A, Golgi apparatus
   UDP-N-acetyl-alpha-D-glucosamine(2-) + Tn antigen => H+ + UDP(3-) + Core 6  (Golgi apparatus)

2614. N-acetylgalactosamine 3-beta-galactosyltransferase, Golgi apparatus, EC 2.4.1.122
   Tn antigen + UDP-D-galactose(2-) => T antigen (core 1) + H+ + UDP(3-)  (Golgi apparatus)

2615. alpha 1,4-N-acetylglucosaminyltransferase, Golgi apparatus
   UDP-N-acetyl-alpha-D-glucosamine(2-) + T antigen (core 1) => GlcNAc-alpha-1,4-Core 1 + H+ + UDP(3-)  (Golgi apparatus)

2616. Core 2 acetylglucosaminyltransferase, Golgi apparatus, EC 2.4.1.102
   UDP-N-acetyl-alpha-D-glucosamine(2-) + T antigen (core 1) => H+ + UDP(3-) + Core 2  (Golgi apparatus)

2617. alpha 1,4-N-acetylglucosaminyltransferase, Golgi apparatus
   UDP-N-acetyl-alpha-D-glucosamine(2-) + Core 2 => GlcNAc-alpha-1,4-Core 2 + H+ + UDP(3-)  (Golgi apparatus)

2618. beta-galactoside alpha-2,3-sialyltransferase (core 2)
   CMP-N-acetyl-beta-neuraminate(2-) + Core 2 => CMP(2-) + H+ + keratan sulfate II biosynthesis, precursor 1  (Golgi apparatus)

2619. beta-N-acetylglucosaminylglycopeptide beta-1,4-galactosyltransferase, Golgi
   UDP-D-galactose(2-) + keratan sulfate II biosynthesis, precursor 1 => keratan sulfate II biosynthesis, precursor 2 + H+ + UDP(3-)  (Golgi apparatus)

2620. N-acetyllactosaminide beta-1,3-N-acetylglucosaminyltransferase, Golgi apparatus
   UDP-N-acetyl-alpha-D-glucosamine(2-) + keratan sulfate II biosynthesis, precursor 2 => H+ + UDP(3-) + keratan sulfate II biosynthesis, precursor 3  (Golgi apparatus)

2621. beta-N-acetylglucosaminylglycopeptide beta-1,4-galactosyltransferase, Golgi
   keratan sulfate II biosynthesis, precursor 3 + UDP-D-galactose(2-) => H+ + UDP(3-) + keratan sulfate II biosynthesis, precursor 4  (Golgi apparatus)

2622. N-acetyllactosaminide beta-1,3-N-acetylglucosaminyltransferase, Golgi apparatus
   UDP-N-acetyl-alpha-D-glucosamine(2-) + keratan sulfate II biosynthesis, precursor 4 => H+ + keratan sulfate II biosynthesis, precursor 5 + UDP(3-)  (Golgi apparatus)

2623. Core 3 beta-GlcNAc-transferase, Golgi apparatus, EC 2.4.1.147
   UDP-N-acetyl-alpha-D-glucosamine(2-) + Tn antigen => H+ + UDP(3-) + Core 3  (Golgi apparatus)

2624. Core 4 beta6-GalNAc-transferase, Golgi apparatus, EC 2.4.1.148
   UDP-N-acetyl-alpha-D-glucosamine(2-) + Core 3 => Core 4 + H+ + UDP(3-)  (Golgi apparatus)

2625. beta-N-acetylglucosaminylglycopeptide beta-1,4-galactosyltransferase, Golgi
   Core 4 + 2 UDP-D-galactose(2-) => keratan sulfate II biosynthesis, precursor 1 + 2 H+ + 2 UDP(3-)  (Golgi apparatus)